Cardiolipin Biosynthesis CL(i-15:0/a-17:0/a-21:0/22:0) (SMP0422439, PW435782)

Organism: Mus musculus
Category: Metabolite Pathway / Metabolic
Propagated by homology from PW374879

Summary:
Cardiolipin (CL) is an important component of the inner mitochondrial membrane where it constitutes about 20% of the total lipid composition. It is essential for the optimal function of numerous enzymes that are involved in mitochondrial energy metabolism (Wikipedia). Cardiolipin biosynthesis occurs mainly in the mitochondria, but there also exists an alternative synthesis route for CDP-diacylglycerol that takes place in the endoplasmic reticulum. This second route may supplement this pathway. All membrane-localized enzymes are coloured dark green in the image. First, dihydroxyacetone phosphate (or glycerone phosphate) from glycolysis is used by the cytosolic enzyme glycerol-3-phosphate dehydrogenase [NAD(+)] to synthesize sn-glycerol 3-phosphate. Second, the mitochondrial outer membrane enzyme glycerol-3-phosphate acyltransferase esterifies an acyl-group to the sn-1 position of sn-glycerol 3-phosphate to form 1-acyl-sn-glycerol 3-phosphate (lysophosphatidic acid or LPA). Third, the enzyme 1-acyl-sn-glycerol-3-phosphate acyltransferase converts LPA into phosphatidic acid (PA or 1,2-diacyl-sn-glycerol 3-phosphate) by esterifying an acyl-group to the sn-2 position of the glycerol backbone. PA is then transferred to the inner mitochondrial membrane to continue cardiolipin synthesis. Fourth, magnesium-dependent phosphatidate cytidylyltransferase catalyzes the conversion of PA into CDP-diacylglycerol. Fifth, CDP-diacylglycerol--glycerol-3-phosphate 3-phosphatidyltransferase synthesizes phosphatidylglycerophosphate (PGP). Sixth, phosphatidylglycerophosphatase and protein-tyrosine phosphatase dephosphorylates PGP to form phosphatidylglycerol (PG). Last, cardiolipin synthase catalyzes the synthesis of cardiolipin by transferring a phosphatidyl group from a second CDP-diacylglycerol to PG. It requires a divalent metal cation cofactor.

Proteins:
Glycerol-3-phosphate dehydrogenase [NAD(+)], cytoplasmic (Gpd1, P13707); Glycerol-3-phosphate dehydrogenase [NAD(+)], cytoplasmic (Gpd1, Q5DTS5); 1-Acyl-sn-glycerol-3-phosphate acyltransferase epsilon (Agpat5, Q9D1E8); 1-acyl-sn-glycerol-3-phosphate acyltransferase epsilon (Agpat5, Q8CGN6); Phosphatidate cytidylyltransferase 2 (Cds2, Q99L43); Phosphatidate cytidylyltransferase 2 (Cds2, Q6NSU1); CDP-diacylglycerol--glycerol-3-phosphate 3-phosphatidyltransferase, mitochondrial (Pgs1, Q8BHF7); CDP-diacylglycerol--glycerol-3-phosphate 3-phosphatidyltransferase, mitochondrial (Pgs1, Q8R4R7); Phosphatidylglycerophosphatase and protein-tyrosine phosphatase 1 (Ptpmt1, Q66GT5); Phosphatidylglycerophosphatase and protein-tyrosine phosphatase 1 (Ptpmt1, Q9D622); Glycerol-3-phosphate acyltransferase; Cardiolipin synthase

Genes in the diagram:
Gpam, Crls1

Metabolites:
Anteisoheptadecanoyl-CoA; CDP-DG(i-15:0/a-17:0); Coenzyme A; Cytidine monophosphate; Cytidine triphosphate; Dihydroxyacetone phosphate; Glycerol 3-phosphate; Hydrogen Ion; Isopentadecanoyl-CoA; LysoPA(i-15:0/0:0); NAD; NADH; PG(16:0/16:0); Phosphate; Pyrophosphate; Water

Reactions among these elements:
1. Dihydroxyacetone phosphate + NADH => Glycerol 3-phosphate + NAD; enzyme: Glycerol-3-phosphate dehydrogenase [NAD(+)], cytoplasmic (Gpd1)
2. Isopentadecanoyl-CoA + Glycerol 3-phosphate => Coenzyme A + LysoPA(i-15:0/0:0); enzyme: Glycerol-3-phosphate acyltransferase

References:
PMID 3027100, PMID 3755721, PMID 3015943, PMID 1721057, PMID 16682971, PMID 16141072